2702.185 (emmamglass/bacterialvaginosis_interactions): Reactions with no subsystem
Organism: Gardnerella vaginalis
95 reactions and 40 genes.
The model names genes by KEGG entries, such as mbu:Mbur_1899. These are probably homologs, not this organism's own genes.

1. Pled, EC 2.7.7.65
   2 GTP ⇌ 2 PPi + cdiGMP + 2 H+  (cytosol)
   Genes: mbu:Mbur_1899 or bmx:BMS_2753 or cap:CLDAP_13880 or tjr:TherJR_1765 or acp:A2cp1_0458 or pcay:FRD00_28285 or dto:TOL2_C38020

2. Alpha-Amylase, Amy3, Putative / 1,4-Alpha-D-Glucan Glucanohydrolase, Putative, EC 3.2.1.1
   Starch ⇌ Dextrin  (cytosol)
   Genes: gvh:HMPREF9231_1307 or gvg:HMPREF0421_20579

3. ATP:adenylylsulfate 3'-phosphotransferase, EC 2.7.1.25
   Adenylylselenate + ATP ⇌ 3'-Phosphoadenylylselenate + ADP + H+  (cytosol)
   Genes: gak:X907_0578 or azt:TSH58p_03810 or abq:ABAZ39_06030 or rpe:RPE_1761

4. rxn11637
   NADPH + 3'-Phosphoadenylylselenate ⇌ NADP + Adenosine 3-5-bisphosphate + H+ + Selenite  (cytosol)

5. 3'(2'),5'-BISPHOSPHATE-NUCLEOTIDASE-RXN, EC 3.1.3.7
   Adenosine 3-5-bisphosphate + H2O → Phosphate + AMP  (cytosol)
   Genes: dal:Dalk_2742 or kst:KSMBR1_2007 or gvg:HMPREF0421_20492

6. Hydrogen selenide:NADP+ oxidoreductase, EC 1.8.1.2
   3 H2O + 3 NADPH + Selenide ⇌ 3 NADP + 10 H+ + Selenite  (cytosol)

7. Se-Adenosylselenohomocysteine hydrolase, EC 3.3.1.1
   Se-Adenosylselenohomocysteine + H2O ⇌ Selenohomocysteine + Adenosine  (cytosol)
   Genes: gvh:HMPREF9231_1173

8. N-Acetylmuramoyl-Ala amidohydrolase, EC 3.5.1.28
   N-Acetylmuramoyl-Ala + H2O ⇌ N-Acetyl-D-muramoate + L-Alanine  (cytosol)
   Genes: aur:HMPREF9243_1865 or lpar:FAM21731_01288 or aft:BBF96_05200 or cth:Cthe_0605

9. aminopeptidase (met-ala)
   L-met-L-ala + H2O ⇌ L-Alanine + L-Methionine  (cytosol)

10. Ornithine Ketoacid Aminotransferase, EC 2.6.1.13
   Pyruvate + Ornithine ⇌ L-Alanine + L-Glutamate5-semialdehyde  (cytosol)

11. aminopeptidase (ala-leu)
   L-ala-L-leu + H2O ⇌ L-Alanine + L-Leucine  (cytosol)

12. aminopeptidase (ala-his)
   L-ala-L-his + H2O ⇌ L-Histidine + L-Alanine  (cytosol)

13. aminopeptidase (ala-gln)
   L-ala-L-gln + H2O ⇌ L-Alanine + L-Glutamine  (cytosol)

14. Protein biosynthesis
   0.5 L-Alanine + 0.25 L-Arginine + 0.5 L-Asparagine + 0.5 L-Aspartate + 0.05 L-Cysteine + 0.25 L-Glutamine + 0.5 L-Glutamate + 0.5 Glycine + 0.05 L-Histidine + 0.5 L-Isoleucine + 0.5 L-Leucine + 0.5 L-Lysine + 0.25 L-Methionine + 0.5 L-Phenylalanine + 0.25 L-Proline + 0.5 L-Serine + 0.5 L-Threonine + 0.05 L-Tryptophan + 0.25 L-Tyrosine + 0.5 L-Valine + H2O + 20 ATP → Protein biosynthesis + 20 ADP + 20 Phosphate  (cytosol)

15. Biomass Reaction
   0.4 Protein biosynthesis + 0.15 RNA transcription + 0.05 DNA replication + 0.05 Lipid + 0.2 Cell Wall polymer + 0.2 Cofactor Pool + 20 H2O + 20 ATP → Biomass + 20 ADP + 20 Phosphate  (cytosol)

16. para-aminobenzoate synthetase component II
   L-Glutamine + Chorismate → ABEE + Pyruvate + L-Glutamate + H+  (cytosol)

17. (S)-2-Acetolactate pyruvate-lyase (carboxylating), EC 2.2.1.6
   2-Hydroxyethyl-ThPP + Pyruvate ⇌ (2S)-2-hydroxy-2-methyl-3-oxobutanoate + TPP  (cytosol)
   Genes: gvg:HMPREF0421_20896

18. (S)-2-Aceto-2-hydroxybutanoate pyruvate-lyase (carboxylating), EC 2.2.1.6
   2-Oxobutyrate + 2-Hydroxyethyl-ThPP ⇌ 2-Aceto-2-hydroxybutanoate + TPP  (cytosol)
   Genes: gvg:HMPREF0421_20896

19. 2-Acetolactate pyruvate-lyase (carboxylating), EC 2.2.1.6
   Pyruvate + 2-Hydroxyethyl-ThPP ⇌ TPP + ALCTT  (cytosol)
   Genes: gvg:HMPREF0421_20896

20. Cofactor Pool
   0.005 BIOT + 0.005 PAN + 0.005 Pyridoxol + 0.005 Folate + 0.005 Nicotinamide + 0.005 ABEE + 0.005 Riboflavin + 0.005 Thiamin + 0.005 Co2+ + 0.005 Mn2+ + 0.005 Mg + 0.005 Na+ + 0.005 Ca2+ + 0.005 Fe2+ + 0.005 K+ + 0.005 Cl- + 0.005 Acetyl-CoA + 0.0005 CoA + 0.0005 FAD + 0.005 NAD + 0.005 NADH + 0.005 NADP + 0.005 NADPH + 0.005 ATP + 0.005 ADP + 0.5 Phosphate + 0.005 PPi + 0.005 GTP + 0.005 GDP → Cofactor Pool  (cytosol)

21. Glucose 6-Phosphate Dehydrogenase (G6P-A), EC 1.1.1.49
   NADP + 6-O-phosphonato-alpha-D-glucopyranose ⇌ NADPH + H+ + 6-phospho-D-glucono-1-5-lactone  (cytosol)
   Genes: gvh:HMPREF9231_0195

22. R05617_c
   14 Farnesylfarnesylgeraniol + 37 1-4-Dihydroxy-2-naphthoate ⇌ 47 2dmmq7 + 27 CO2 + 14 PPi + 135 H+  (cytosol)
   Genes: gvh:HMPREF9231_0993 or gvg:HMPREF0421_20560

23. Atp:L-Selenomethione S-Adenosyltransferase, EC 2.5.1.6
   H2O + ATP + Selenomethionine ⇌ Se-Adenosylselenomethionine + Phosphate + PPi + H+  (cytosol)
   Genes: gvg:HMPREF0421_20762

24. tRNA-guanine:queuine tRNA-ribosyltransferase, EC 2.4.2.29
   Base Q + tRNA guanine ⇌ tRNA queuine + Guanine  (cytosol)
   Genes: gvh:HMPREF9231_0066

25. Monocarboxylic acid amide amidohydrolase, EC 3.5.1.4
   Monocarboxylic acid amide + H2O ⇌ Carboxylic acid + NH3  (cytosol)
   Genes: lagg:B0E33_10030 or vei:Veis_0353

26. Os03g0599800 protein, EC 5.4.99.30
   UDP-L-arabinofuranose ⇌ UDP-L-arabinose  (cytosol)
   Genes: gvg:HMPREF0421_20414 or lacy:A4V08_23345

27. CTP:tRNA cytidylyltransferase, EC 2.7.7.72
   CTP + tRNA with a 3' cytidine ⇌ tRNA with a 3' CC + PPi + H+  (cytosol)
   Genes: scd:Spica_1403

28. ATP:tRNA adenylyltransferase, EC 2.7.7.72
   tRNA with a 3' CC + ATP ⇌ tRNA with a 3' CCA end + PPi + H+  (cytosol)
   Genes: scd:Spica_1403

29. ATP:N-acetyl-D-glucosamine 1-phosphotransferase, EC 2.7.1.162
   ATP + N-Acetyl-beta-D-glucosamine ⇌ 2-acetamido-2-deoxy-1-O-phosphonato-alpha-D-glucopyranose + ADP + H+  (cytosol)
   Genes: mro:MROS_1678

30. B-Galactosidase, EC 3.2.1.108, 3.2.1.23
   Galactose + D-Glucose → LACT + H2O  (cytosol)
   Genes: lrs:PX52LOC_03356

31. Fructokinase, EC 2.7.1.1, 2.7.1.4
   ATP + D-Fructose ⇌ ADP + H+ + D-fructose-6-phosphate  (cytosol)
   Genes: gvh:HMPREF9231_0350

32. O3-Acetyl-L-serine acetate-lyase (adding hydrogen sulfide), EC 2.5.1.47, 2.5.1.49
   H2S2O3 + O-Acetyl-L-serine + trdrd ⇌ Acetate + H+ + Sulfite + L-Cysteine + trdox  (cytosol)
   Genes: gvg:HMPREF0421_21031 or pfla:Pflav_073950

33. Citrate Oxaloacetate-Lyase (Forming Acetate From The Pro-S Carboxymethyl Group Of Citrate), EC 4.1.3.6
   Citrate ⇌ Acetate + Oxaloacetate  (cytosol)

34. Hydrogen Sulfide Nadp Oxidoreductase
   3 H2O + NADP + H2S ⇌ NADPH + 5 H+ + Sulfite  (cytosol)

35. Amp,Sulfite:Thioredoxin-Disulfide Oxidoreductase(Adenosine-5'-Phosphosulfate-Forming), EC 1.8.4.10
   APS + trdrd ⇌ AMP + H+ + Sulfite + trdox  (cytosol)

36. biotin synthase (ala-L producing)
   Dethiobiotin + L-Cysteine → L-Alanine + 2 H+ + BIOT  (cytosol)

37. dTDPglucose 4-epimerase, EC 5.1.3.2
   dTDPglucose ⇌ dTDP-galactose  (cytosol)
   Genes: gva:HMPREF0424_1119

38. Udp Glucose Nad 6 Oxidoreductase
   H2O + NAD + UDP-glucose → UDPglucuronate + NADH + 4 H+  (cytosol)
   Genes: sst:SSUST3_0748

39. biotin carboxylase, EC 6.3.4.14
   ATP + H2CO3 + Holo-[carboxylase] ⇌ Carboxybiotin-carboxyl-carrier protein + ADP + Phosphate + H+  (cytosol)
   Genes: gvg:HMPREF0421_21230

40. UTP:Sedoheptulose 7-phosphate 1-phosphotransferase, EC 2.7.1.11
   UTP + Sedoheptulose7-phosphate ⇌ UDP + H+ + Sedoheptulose 1,7-bisphosphate  (cytosol)

41. CTP:Sedoheptulose 7-phosphate 1-phosphotransferase, EC 2.7.1.11
   CTP + Sedoheptulose7-phosphate ⇌ H+ + CDP + Sedoheptulose 1,7-bisphosphate  (cytosol)

42. Nicotinate Nucleotide Pyrophosphate Phosphoribosyltransferase Carboxylating
   3 Quinolinate + H+ + 5 PRPP → 6 PPi + 13 CO + 3 Nicotinate ribonucleotide  (cytosol)

43. Sodium Pump, EC 3.6.3.9, 7.2.2.l
   2 K+ [extracellular] + 3 Na+ [extracellular] + H2O [extracellular] + ATP [cytosol] ⇌ 2 K+ [cytosol] + 3 Na+ [cytosol] + ADP [cytosol] + Phosphate [cytosol] + H+ [cytosol]

44. protoporphyrinogen oxidase (anaerobic), EC 1.3.3.4
   3 Fumarate + ProtoporphyrinogenIX ⇌ 3 Succinate + Protoporphyrin  (cytosol)

45. protoporphyrinogen oxidase anaerobic
   ProtoporphyrinogenIX ⇌ 6 H+ + Protoporphyrin  (cytosol)

46. Protoporphyrinogen oxidase, EC 1.3.3.4
   3 O2 + 6 H+ + ProtoporphyrinogenIX ⇌ 6 H2O + Protoporphyrin  (cytosol)

47. Phosphatidylglycerol synthase (n-C16:0), EC 2.7.8.5
   CDP-1,2-dihexadecanoylglycerol + Glycerol-3-phosphate ⇌ CMP + Phosphatidylglycerophosphate dihexadecanoyl  (cytosol)

48. Lipid composition
   0.005 Phosphatidylglycerophosphate ditetradecanoyl + 0.005 Phosphatidylglycerophosphate dihexadecanoyl + 0.005 Diglucosyl-1,2 dipalmitoylglycerol + 0.005 Diglucosyl-1,2 dimyristoylglycerol + 0.005 Monoglucosyl-1,2 dipalmitoylglycerol + 0.005 Monoglucosyl-1,2 dimyristoylglycerol + 0.005 Phosphatidylglycerol dioctadecanoyl → Lipid  (cytosol)

49. glycerol-3-phosphate acyltransferase (C14:0), EC 2.3.1.15
   Glycerol-3-phosphate + Myristoyl-ACP ⇌ 1-tetradecanoyl-sn-glycerol 3-phosphate + ACP  (cytosol)

50. acyl-[acyl-carrier-protein] synthetase  (n-C8:0), EC 6.2.1.20, 6.2.1.47
   octanoate + ATP + ACP ⇌ PPi + AMP + H+ + Octanoyl-ACP  (cytosol)

51. 1-tetradecanoyl-sn-glycerol 3-phosphate O-acyltransferase (n-C14:0), EC 2.3.1.51
   1-tetradecanoyl-sn-glycerol 3-phosphate + H+ + Myristoyl-ACP ⇌ 1,2-ditetradecanoyl-sn-glycerol 3-phosphate + ACP  (cytosol)

52. diacylglycerol kinase (n-C14:0), EC 2.7.1.107
   1,2-Diacyl-sn-glycerol ditetradecanoyl + ATP ⇌ ADP + 1,2-ditetradecanoyl-sn-glycerol 3-phosphate  (cytosol)

53. CDP-Diacylglycerol pyrophostatase (n-C14:0), EC 3.6.1.26
   CDP-1,2-ditetradecanoylglycerol + H2O ⇌ CMP + H+ + 1,2-ditetradecanoyl-sn-glycerol 3-phosphate  (cytosol)

54. (E)-Octaprenyl-Diphosphate:Isopentenyl-Diphosphate Octaprenyltranstransferase, EC 2.5.1.-, 2.5.1.84, 2.5.1.85
   Isopentenyldiphosphate + Farnesylfarnesylgeraniol → Solanesyl diphosphate + PPi + H+  (cytosol)

55. OPPSYN-RXN, EC 2.5.1.-
   Isopentenyldiphosphate + Solanesyl diphosphate → (2E,6E,10E,14E,18E,22E,26E,30E,34E)-3,7,11,15,19,23,27,31,35,39-decamethyltetraconta-2,6,10,14,18,22,26,30,34,38-decaen-1-yl diphosphate + PPi + H+  (cytosol)

56. undecaprenyl-diphosphate synthase
   Isopentenyldiphosphate + (2E,6E,10E,14E,18E,22E,26E,30E,34E)-3,7,11,15,19,23,27,31,35,39-decamethyltetraconta-2,6,10,14,18,22,26,30,34,38-decaen-1-yl diphosphate → PPi + H+ + Bactoprenyl diphosphate  (cytosol)

57. undecaprenyl-diphosphate synthase
   (E,E,E,E,E,E,E,Z,Z) Decaprenyl diphosphate + Isopentenyldiphosphate ⇌ PPi + H+ + Bactoprenyl diphosphate  (cytosol)

58. palmitoyl-UDP-glucosyltransferase (monoglucosyl)
   1,2-Diacyl-sn-glycerol dihexadecanoyl + UDP-glucose ⇌ UDP + Monoglucosyl-1,2 dipalmitoylglycerol  (cytosol)

59. palmitoyl-UDP-glucosyltransferase (diglucosyl)
   UDP-glucose + Monoglucosyl-1,2 dipalmitoylglycerol ⇌ UDP + Diglucosyl-1,2 dipalmitoylglycerol  (cytosol)

60. Glycerol-3-Phosphate: Acyl-Coa Acyltransferase (16:0), EC 2.3.1.15
   H+ + Glycerol-3-phosphate + Palmitoyl-CoA ⇌ 1-hexadecanoyl-sn-glycerol 3-phosphate + CoA  (cytosol)

61. palmitoyl-1-acylglycerol-3-phosphate O-acyltransferase, EC 2.3.1.51
   Palmitoyl-CoA + 1-hexadecanoyl-sn-glycerol 3-phosphate ⇌ CoA + 1,2-dihexadecanoyl-sn-glycerol 3-phosphate  (cytosol)

62. CDP-Diacylglycerol pyrophostatase (n-C16:0), EC 3.6.1.26
   CDP-1,2-dihexadecanoylglycerol + H2O ⇌ 1,2-dihexadecanoyl-sn-glycerol 3-phosphate + CMP + H+  (cytosol)

63. diacylglycerol kinase (n-C16:0), EC 2.7.1.107
   ATP + 1,2-Diacyl-sn-glycerol dihexadecanoyl ⇌ ADP + 1,2-dihexadecanoyl-sn-glycerol 3-phosphate  (cytosol)

64. UDP-N-acetylmuramate:L-alanyl-gamma-D-glutamyl-meso-diaminopimelate-D-alanine ligase
   L-alanine-D-glutamate-meso-2,6-diaminoheptanedioate-D-alanine + ATP + UDP-MurNAc ⇌ UDP-N-acetylmuramoyl-L-alanyl-D-gamma-glutamyl-meso-2,6-diaminopimelate-D-alanine + ADP + Phosphate + H+  (cytosol)

65. UDP-N-acetylmuramoyl-L-alanyl-D-gamma-glutamyl-meso-2,6-diaminopimelate-D-alanine L,D-carboxypeptidase
   UDP-N-acetylmuramoyl-L-alanyl-D-gamma-glutamyl-meso-2,6-diaminopimelate-D-alanine + H2O ⇌ D-Alanine + UDP-N-acetylmuramoyl-L-alanyl-D-gamma-glutamyl-meso-2-6-diaminopimelate  (cytosol)

66. Teichoic acid biosynthesis
   N-Acetyl-beta-D-mannosaminyl-1,4-N-acetyl-D- glucosaminyldiphosphoundecaprenol + CDPglycerol → Teichoic acid + CMP  (cytosol)

67. Gram positive cell wall biosynthesis
   0.05 Teichoic acid + 1.5 generic peptidoglycan (mass) → Cell Wall polymer  (cytosol)

68. RNA transcription
   0.5 CTP + 0.5 UTP + 2 ATP + 0.5 GTP + H2O → RNA transcription + 2 ADP + 2 Phosphate + PPi  (cytosol)

69. Utp-Monosaccharide-1-Phosphate Uridylyltransferase, EC 2.7.7.64
   UTP + N-Acetyl-D-glucosamine1-phosphate ⇌ PPi + UDP-N-acetyl-D-mannosamine  (cytosol)

70. Decaprenyl diphosphate synthase
   7 Isopentenyldiphosphate + Farnesyldiphosphate ⇌ (E,E,E,E,E,E,E,Z,Z) Decaprenyl diphosphate + 7 PPi + 7 H+  (cytosol)

71. myristoyl-UDP-glucosyltransferase (monoglucosyl)
   UDP-glucose + 1,2-Diacyl-sn-glycerol ditetradecanoyl ⇌ UDP + Monoglucosyl-1,2 dimyristoylglycerol  (cytosol)

72. myristoyl-UDP-glucosyltransferase (diglucosyl)
   UDP-glucose + Monoglucosyl-1,2 dimyristoylglycerol ⇌ UDP + Diglucosyl-1,2 dimyristoylglycerol  (cytosol)

73. indole-3-glycerol-phosphate synthase, EC 4.1.1.48
   2 H+ + 1-(2-carboxyphenylamino)-1-deoxyribulose 5-phosphate ⇌ C'-(3-Indolyl)-glycerol 3-phosphate + H2O + CO2  (cytosol)

74. Tryptophan Synthase (Indoleglycerol Phosphate), EC 4.2.1.20
   C'-(3-Indolyl)-glycerol 3-phosphate + L-Serine ⇌ L-Tryptophan + H2O + H+ + Glyceraldehyde3-phosphate  (cytosol)

75. Pyridoxal 5'-Phosphate Synthase (Glutamine Hydrolyzing), EC 4.3.3.6
   NH3 + ribose-5-phosphate + Glyceraldehyde3-phosphate → 4 H2O + Phosphate + Pyridoxal phosphate + H+  (cytosol)

76. L-Aspartate:ammonia ligase (ADP-forming), EC 6.3.1.4
   ATP + NH3 + L-Aspartate → L-Asparagine + ADP + Phosphate + H+  (cytosol)

77. Phosphatidylglycerol synthase (n-C14:0), EC 2.7.8.5
   Glycerol-3-phosphate + CDP-1,2-ditetradecanoylglycerol ⇌ CMP + Phosphatidylglycerophosphate ditetradecanoyl  (cytosol)

78. 5',5'''-P-1,P-4-tetraphosphate phosphorylase
   ADP + GTP + H+ ⇌ H2O + Phosphate + AppppA  (cytosol)

79. fatty-acid--CoA ligase (n-C24:0), peroxisomal
   ATP + CoA + tetracosanoate → Lignoceroyl-CoA + PPi + AMP + H+  (cytosol)

80. fatty acid oxidation (tetradecansoyl-CoA), peroxisomal
   3 H2O + 3 NAD + 3 O2 + 3 CoA + Lignoceroyl-CoA ⇌ 3 NADH + 3 Acetyl-CoA + 3 H2O2 + 3 H+ + strcoa  (cytosol)

81. Fatty acid oxidation (double bond on odd num. carbon), peroxisomal
   6 H2O + 6 NAD + 5 O2 + 6 CoA + Tetradecenoyl-CoA ⇌ 6 NADH + 7 Acetyl-CoA + 5 H2O2 + 7 H+  (cytosol)

82. stearoyl-1-acylglycerol-3-phosphate O-acyltransferase, EC 2.3.1.51
   H+ + strcoa + 1-octadecanoyl-sn-glycerol 3-phosphate ⇌ CoA + 1,2-dioctadecanoyl-sn-glycerol 3-phosphate  (cytosol)

83. cardiolipin hydrolase (periplasm, n-C18:0)
   cardiolipin tetraoctadecanoyl + H2O ⇌ 1,2-dioctadecanoyl-sn-glycerol 3-phosphate + Phosphatidylglycerol dioctadecanoyl  (cytosol)

84. cardiolipin synthase (periplasmic, n-C18:0)
   2 Phosphatidylglycerol dioctadecanoyl ⇌ Glycerol + cardiolipin tetraoctadecanoyl  (cytosol)

85. aminopeptidase (pro-gly), EC 3.4.11.2
   L-Prolinylglycine + H2O → Glycine + 2 H+ + L-Proline  (cytosol)

86. Peptidoglycan synthesis
   Undecaprenyl-diphospho-N-acetylmuramoyl-(N-acetylglucosamine)-L-alanyl-gamma-D-glutamyl-L-lysyl-D-alanyl-D-alanine + Undecaprenyl-diphospho-N-acetylmuramoyl--N-acetylglucosamine-L-ala-D-glu-meso-2-6-diaminopimeloyl-D-ala-D-ala + 4 ATP + H2O → generic peptidoglycan (mass) + Bactoprenyl diphosphate + 0.5 D-Alanine + 4 ADP + 4 Phosphate  (cytosol)

87. AcylCarrierProteinSynthase
   H2O + CoA → Adenosine 3-5-bisphosphate + 2 H+ + Phosphopantetheine  (cytosol)

88. Aldehyde Dehydrogenase [Nad(P)+], EC 1.2.1.3, 1.2.1.5
   NADH + octanoate → H2O + NAD + 6 H+ + alpha-Tolualdehyde  (cytosol)

89. NAD kinase (dTTP), EC 2.7.1.23
   NAD + TTP ⇌ NADP + H+ + dTDP  (cytosol)

90. DNA replication
   dATP + 0.5 dCTP + TTP + 0.5 dGTP + 4 ATP + H2O → DNA replication + 4 ADP + 4 Phosphate + PPi  (cytosol)

91. rxn40643_c, EC 1.14.14.47
   4 O2 + 2 L-Arginine + 4 H+ + 3 Reduced-flavodoxins ⇌ 4 H2O + 2 Citrulline + 2 NO + 3 Oxidized-flavodoxins  (cytosol)

92. indolepyruvate ferredoxin oxidoreductase (phenylpyvurate)
   2 ferredoxin (oxidized) 2[4Fe-4S] + CoA + Phenylpyruvate ⇌ 2 ferredoxin (reduced) 2[4Fe-4S] + CO2 + H+ + Phenylacetyl-CoA  (cytosol)

93. nitrogenase
   32 H2O + 32 ATP + N2 + 8 ferredoxin (reduced) 2[4Fe-4S] ⇌ 32 ADP + 32 Phosphate + 2 NH3 + 22 H+ + H2 + 8 ferredoxin (oxidized) 2[4Fe-4S]  (cytosol)

94. rxn41598_c, EC 1.18.6.2
   40 H2O + 40 ATP + N2 + 12 Reduced-ferredoxins ⇌ 40 ADP + 40 Phosphate + 2 NH3 + 26 H+ + 3 H2 + 12 Oxidized-ferredoxins  (cytosol)

95. rxn41785_c, EC 1.17.1.11
   NAD + 2 Formate + 2 Oxidized-ferredoxins ⇌ NADH + 2 CO2 + H+ + 2 Reduced-ferredoxins  (cytosol)

Genes: mbu:Mbur_1899, bmx:BMS_2753, cap:CLDAP_13880, tjr:TherJR_1765, acp:A2cp1_0458, pcay:FRD00_28285, dto:TOL2_C38020, gvh:HMPREF9231_1307, gvg:HMPREF0421_20579, gak:X907_0578, azt:TSH58p_03810, abq:ABAZ39_06030, rpe:RPE_1761, gvh:HMPREF9231_1173, aur:HMPREF9243_1865, lpar:FAM21731_01288, aft:BBF96_05200, cth:Cthe_0605, dal:Dalk_2742, kst:KSMBR1_2007, gvg:HMPREF0421_20492, gvh:HMPREF9231_0195, gvh:HMPREF9231_0993, gvg:HMPREF0421_20560, gvg:HMPREF0421_20762, gvh:HMPREF9231_0066, lagg:B0E33_10030, vei:Veis_0353, gvg:HMPREF0421_20414, lacy:A4V08_23345, scd:Spica_1403, mro:MROS_1678, gvg:HMPREF0421_20896, lrs:PX52LOC_03356, gvh:HMPREF9231_0350, gvg:HMPREF0421_21031, pfla:Pflav_073950, gva:HMPREF0424_1119, sst:SSUST3_0748, gvg:HMPREF0421_21230